One subsystem of The Consensus Genome-Scale Metabolic Model of Yeast (SysBioChalmers/overflow), a genome-scale metabolic model of Saccharomyces cerevisiae S288C: 10 reactions.

1. propionyl-CoA transport, mitochondrial
   propionyl-CoA [peroxisome] -> propionyl-CoA [mitochondrion]
   Note: added for FA ester pathways (PR #190)

2. propionyl-CoA transport, mitochondrial (reversible)
   propionyl-CoA [mitochondrion] -> propionyl-CoA [peroxisome]
   Note: added for FA ester pathways (PR #190)

3. butyryl-CoA transport, mitochondrial
   butanoyl-CoA [peroxisome] -> butanoyl-CoA [mitochondrion]
   Note: added for FA ester pathways (PR #190)

4. butyryl-CoA transport, mitochondrial (reversible)
   butanoyl-CoA [mitochondrion] -> butanoyl-CoA [peroxisome]
   Note: added for FA ester pathways (PR #190)

5. hexanoyl-CoA transport, mitochondrial
   hexanoyl-CoA [peroxisome] -> hexanoyl-CoA [mitochondrion]
   Note: added for FA ester pathways (PR #190)

6. hexanoyl-CoA transport, mitochondrial (reversible)
   hexanoyl-CoA [mitochondrion] -> hexanoyl-CoA [peroxisome]
   Note: added for FA ester pathways (PR #190)

7. octanoyl-CoA transport, mitochondrial
   octanoyl-CoA [peroxisome] -> octanoyl-CoA [mitochondrion]
   Note: added for FA ester pathways (PR #190)

8. octanoyl-CoA transport, mitochondrial (reversible)
   octanoyl-CoA [mitochondrion] -> octanoyl-CoA [peroxisome]
   Note: added for FA ester pathways (PR #190)

9. decanoyl-CoA transport, mitochondrial
   decanoyl-CoA [peroxisome] -> decanoyl-CoA [mitochondrion]
   Note: added for FA ester pathways (PR #190)

10. decanoyl-CoA transport, mitochondrial (reversible)
   decanoyl-CoA [mitochondrion] -> decanoyl-CoA [peroxisome]
   Note: added for FA ester pathways (PR #190)

Subsystem: Transport [p, m]